Rectum.out.p_ctg.gfa.seq.fa.len.circular.fa.058 (ParkinsonLab/ChickenGIT_modeling): UDP-N-acetylmuramoyl-pentapeptide biosynthesis I (meso-diaminopimelate containing)
Organism: an organism or community that the file does not name
9 reactions and 7 genes.

reaction | equation | compartment | EC | gene rule | PMID
Phosphoenolpyruvate:UDP-N-acetyl-D-glucosamine 1-carboxyvinyl-transferase | Phosphoenolpyruvate + UDP-N-acetylglucosamine → Phosphate + UDP-N-acetylglucosamine enolpyruvate | cytosol | 2.5.1.7 | Rectum_out_p_ctg_gfa_seq_fa_len_circular_1685880_1684630 | -
UDP-N-acetylmuramate:NADP+ oxidoreductase | H+ + NADH + UDP-N-acetylglucosamine enolpyruvate → NAD + UDP-MurNAc | cytosol | 1.3.1.98, 1.1.1.158 | Rectum_out_p_ctg_gfa_seq_fa_len_circular_1268161_1267295 | -
UDP-N-acetylmuramate:L-alanine ligase (ADP-forming) | ATP + L-Alanine + UDP-MurNAc → Phosphate + H+ + ADP + UDP-N-acetylmuramoyl-L-alanine | cytosol | 6.3.2.8 | Rectum_out_p_ctg_gfa_seq_fa_len_circular_1145067_1146434 | -
UDP-N-acetylmuramoyl-L-alanine:D-glutamate ligase(ADP-forming) | ATP + D-Glutamate + UDP-N-acetylmuramoyl-L-alanine → Phosphate + H+ + ADP + UDP-N-acetylmuramoyl-L-alanyl-D-glutamate | cytosol | 6.3.2.9 | Rectum_out_p_ctg_gfa_seq_fa_len_circular_663651_665021 | -
UDP-N-acetylmuramoyl-L-alanyl-D-glutamate:(L)-meso-2,6-diaminoheptanedioate gamma-ligase (ADP-forming) | ATP + UDP-N-acetylmuramoyl-L-alanyl-D-glutamate + meso-2,6-Diaminopimelate → Phosphate + H+ + ADP + UDP-N-acetylmuramoyl-L-alanyl-D-gamma-glutamyl-meso-2-6-diaminopimelate | cytosol | 6.3.2.13 | Rectum_out_p_ctg_gfa_seq_fa_len_circular_167930_169396 | -
UDP-N-acetylmuramoyl-L-alanyl-D-glutamyl-meso-2,6-diaminoheptanedioate:D-alanyl-D-alanine ligase(ADP-forming) | ATP + Ala-Ala + UDP-N-acetylmuramoyl-L-alanyl-D-gamma-glutamyl-meso-2-6-diaminopimelate → Phosphate + H+ + ADP + UDP-N-acetylmuramoyl-L-alanyl-D-glutamyl-6-carboxy-L-lysyl-D-alanyl- D-alanine | cytosol | 6.3.2.10 | Rectum_out_p_ctg_gfa_seq_fa_len_circular_16763_18076 | -
UDP-N-acetylmuramate:NADP+ oxidoreductase | H+ + NADPH + UDP-N-acetylglucosamine enolpyruvate → NADP + UDP-MurNAc | cytosol | 1.3.1.98, 1.1.1.158 | Rectum_out_p_ctg_gfa_seq_fa_len_circular_1268161_1267295 | -
D-AlanineD-Alanine ligase (ADP-forming) | ATP + 2 D-Alanine → Phosphate + H+ + ADP + Ala-Ala | cytosol | 6.3.2.4 | Rectum_out_p_ctg_gfa_seq_fa_len_circular_18099_19208 | -
UDP-N-acetylmuramoyl-L-alanyl-D-glutamyl-L-lysine:alanyl-D-alanine ligase (ADP-forming) | ATP + Ala-Ala + UDP-N-acetylmuramoyl-L-alanyl-D-glutamyl-L-lysine → Phosphate + H+ + ADP + UDP-N-acetylmuramoyl-L-alanyl-D-glutamyl-L-lysyl-D-alanyl-D-alanine | cytosol | 6.3.2.10 | Rectum_out_p_ctg_gfa_seq_fa_len_circular_16763_18076 | -